Cardiolipin Biosynthesis CL(12:0/16:0/19:0/24:0) (SMP0265091)

Organism: Mus musculus
Category: Metabolite Pathway / Metabolic

Description:
Cardiolipin (CL) is an important component of the inner mitochondrial membrane where it constitutes about 20% of the total lipid composition. It is essential for the optimal function of numerous enzymes that are involved in mitochondrial energy metabolism (Wikipedia). Cardiolipin biosynthesis occurs mainly in the mitochondria, but there also exists an alternative synthesis route for CDP-diacylglycerol that takes place in the endoplasmic reticulum. This second route may supplement this pathway. All membrane-localized enzymes are coloured dark green in the image. First, dihydroxyacetone phosphate (or glycerone phosphate) from glycolysis is used by the cytosolic enzyme glycerol-3-phosphate dehydrogenase [NAD(+)] to synthesize sn-glycerol 3-phosphate. Second, the mitochondrial outer membrane enzyme glycerol-3-phosphate acyltransferase esterifies an acyl-group to the sn-1 position of sn-glycerol 3-phosphate to form 1-acyl-sn-glycerol 3-phosphate (lysophosphatidic acid or LPA). Third, the enzyme 1-acyl-sn-glycerol-3-phosphate acyltransferase converts LPA into phosphatidic acid (PA or 1,2-diacyl-sn-glycerol 3-phosphate) by esterifying an acyl-group to the sn-2 position of the glycerol backbone. PA is then transferred to the inner mitochondrial membrane to continue cardiolipin synthesis. Fourth, magnesium-dependent phosphatidate cytidylyltransferase catalyzes the conversion of PA into CDP-diacylglycerol. Fifth, CDP-diacylglycerol--glycerol-3-phosphate 3-phosphatidyltransferase synthesizes phosphatidylglycerophosphate (PGP). Sixth, phosphatidylglycerophosphatase and protein-tyrosine phosphatase dephosphorylates PGP to form phosphatidylglycerol (PG). Last, cardiolipin synthase catalyzes the synthesis of cardiolipin by transferring a phosphatidyl group from a second CDP-diacylglycerol to PG. It requires a divalent metal cation cofactor.

References:
PMID 3027100, PMID 3755721, PMID 3015943, PMID 1721057, PMID 16682971, PMID 16141072